One subsystem of Pseudomonas_mandelii (AuReMe/HoloInteract), a genome-scale metabolic model of Pseudomonas mandelii: 7 reactions and 16 genes.

reaction | equation | compartment | EC | gene rule | PMID
2,3,4-saturated fatty acyl-CoA synthetase | a 2,3,4-saturated fatty acid + CoA + ATP => a 2,3,4-saturated fatty acyl CoA + diphosphate + AMP | cytosol | - | (K3369_RS11675) or (K3369_RS22280) or (K3369_RS19880) or (K3369_RS15530) or (K3369_RS24255) or (K3369_RS24260) or (K3369_RS26270) | -
acyl-CoA dehydrogenase | a 2,3,4-saturated fatty acyl CoA + an oxidized electron-transfer flavoprotein + H+ => a (2E)-2-enoyl-CoA + a reduced electron-transfer flavoprotein | cytosol | - | (K3369_RS08835) or (K3369_RS01550) or (K3369_RS11165) or (K3369_RS14765) or (K3369_RS03185) | -
delta(3)-delta(2)-enoyl-CoA isomerase | a (3Z)-alk-3-enoyl-CoA <=> a (2E)-2-enoyl-CoA | cytosol | - | K3369_RS21460 | -
enoyl-CoA hydratase | a (2E)-2-enoyl-CoA + H2O => a 2,3,4-saturated (3S)-3-hydroxyacyl-CoA | cytosol | - | (K3369_RS14770) or (K3369_RS21460) | -
3-hydroxyacyl-CoA dehydrogenase | a 2,3,4-saturated (3S)-3-hydroxyacyl-CoA + NAD+ => a 2,3,4-saturated 3-oxoacyl-CoA + NADH + H+ | cytosol | - | K3369_RS21460 | -
acetyl-CoA C-acyltransferase FadA | a 2,3,4-saturated 3-oxoacyl-CoA + CoA => a 2,3,4-saturated fatty acyl CoA + acetyl-CoA | cytosol | - | (K3369_RS14760) or (K3369_RS21455) | -
3-hydroxybutyryl-CoA epimerase | a 2,3,4-saturated (3R)-3-hydroxyacyl-CoA <=> a 2,3,4-saturated (3S)-3-hydroxyacyl-CoA | cytosol | - | K3369_RS21460 | -

Subsystem: fatty acid beta-oxidation I